Alanine, aspartate and glutamate metabolism in Lysobacter capsici
Subsystem of KBase model GCF_001442785.1, a genome-scale metabolic model of Lysobacter capsici. It holds 11 reactions and 15 genes.
The model file names no subsystems; reactions are grouped by the subsystem or pathway that their identifiers have in BiGG, VMH, KEGG or MetaCyc, so a group may be only a fragment of its pathway.

- 2 H2O + NAD + 1-Pyrroline-5-carboxylate ⇌ NADH + L-Glutamate + H+ in the cytosol. (S)-1-pyrroline-5-carboxylate:NAD+ oxidoreductase (EC 1.5.1.12), encoded by LC55x_RS02115 and LC55x_RS15165.
- L-Glutamine + D-fructose-6-phosphate ⇌ L-Glutamate + D-Glucosamine phosphate in the cytosol. L-glutamine:D-fructose-6-phosphate isomerase (deaminating) (EC 2.6.1.16), encoded by LC55x_RS03555.
- H2O + NAD + L-Glutamate ⇌ NADH + NH3 + 2-Oxoglutarate + H+ in the cytosol. L-Glutamate:NAD+ oxidoreductase (deaminating) (EC 1.4.1.2, 1.4.1.3, 1.4.1.4), encoded by LC55x_RS12630.
- 2-Oxoglutarate + L-Aspartate ⇌ L-Glutamate + Oxaloacetate in the cytosol. L-Aspartate:2-oxoglutarate aminotransferase (EC 2.6.1.1), encoded by LC55x_RS17400 and LC55x_RS22330 and LC55x_RS21360.
- ATP + NH3 + L-Glutamate → ADP + Phosphate + L-Glutamine + H+ in the cytosol. L-Glutamate:ammonia ligase (ADP-forming) (EC 6.3.1.2), encoded by LC55x_RS00870.
- H2O + ATP + L-Aspartate + L-Glutamine → PPi + AMP + L-Glutamate + 2 H+ + L-Asparagine in the cytosol. L-aspartate:L-glutamine amido-ligase (AMP-forming) (EC 6.3.5.4), encoded by LC55x_RS08470.
- NADP + 2 L-Glutamate ⇌ NADPH + 2-Oxoglutarate + L-Glutamine + H+ in the cytosol. L-Glutamate:NADP+ oxidoreductase (transaminating) (EC 1.4.1.13), encoded by LC55x_RS23470 and LC55x_RS23465.
- H2O + L-Glutamine → NH3 + L-Glutamate in the cytosol. L-Glutamine amidohydrolase (EC 3.5.1.2, 3.5.1.38, 6.3.5.4), encoded by LC55x_RS18910.
- H2O + NAD + L-Alanine ⇌ NADH + NH3 + Pyruvate + H+ in the cytosol. L-Alanine:NAD+ oxidoreductase (deaminating) (EC 1.4.1.1), encoded by LC55x_RS11375.
- ATP + L-Aspartate + Citrulline ⇌ PPi + AMP + 2 H+ + L-Argininosuccinate in the cytosol. L-Citrulline:L-aspartate ligase (AMP-forming) (EC 6.3.4.5), encoded by LC55x_RS14780.
- L-Argininosuccinate ⇌ L-Arginine + Fumarate in the cytosol. 2-(Nomega-L-arginino)succinate arginine-lyase (fumarate-forming) (EC 4.3.2.1), encoded by LC55x_RS14750.